AGORA2 Enterococcus gilvus CR1: Pyrimidine synthesis
Organism: Enterococcus gilvus CR1
23 reactions and 16 genes.

1. Carbamoyl-Phosphate Synthase (Glutamine-Hydrolysing) (CBPS), EC 6.3.5.5
   2 ATP + L-glutamine + H2O + Bicarbonate → 2 ADP + Carbamoyl phosphate + L-glutamate + 2 H+ + phosphate  (cytosol)
   Genes: EGCR1_RS05435 and carB [EGCR1_RS05440]

2. aspartate carbamoyltransferase (ASPCT), EC 2.1.3.2
   L-aspartate + Carbamoyl phosphate → N-Carbamoyl-L-aspartate + H+ + phosphate  (cytosol)
   Genes: EGCR1_RS05425

3. Dihydroorotase (DHORTS), EC 3.5.2.3
   (S)-dihydroorotate + H2O ⇌ N-Carbamoyl-L-aspartate + H+  (cytosol)
   Genes: EGCR1_RS05430

4. CTP Synthase (Glutamine) (CTPS2), EC 6.3.4.2
   ATP + L-glutamine + H2O + UTP → ADP + CTP + L-glutamate + 2 H+ + phosphate  (cytosol)
   Genes: EGCR1_RS03655

5. dihydoorotic acid dehydrogenase (quinone8) (DHORD2), EC 1.3.5.2
   (S)-dihydroorotate + Ubiquinone-8 → Orotate + Ubiquinol-8  (cytosol)
   Genes: EGCR1_RS05445 and EGCR1_RS05450

6. Orotidine-5-phosphate pyrophosphate phosphoribosyltransferase (OROTPT), EC 2.4.2.10
   Orotate + 5-Phospho-alpha-D-ribose 1-diphosphate → Orotidine 5-phosphate + Diphosphate  (cytosol)
   Genes: pyrE [EGCR1_RS05460]

7. Orotidine-5-Phosphate Decarboxylase (OMPDC), EC 4.1.1.23
   H+ + Orotidine 5-phosphate → CO2 + UMP  (cytosol)
   Genes: pyrF [EGCR1_RS05455]

8. dihydroorotic acid (menaquinone-8) (DHORD5), EC 1.3.5.2
   (S)-dihydroorotate + Menaquinone 8 → Menaquinol 8 + Orotate  (cytosol)
   Genes: EGCR1_RS05450 and EGCR1_RS05445

9. Uridine Kinase (ATP:Uridine) (URIK1), EC 2.7.1.213, 2.7.1.48
   ATP + Uridine → ADP + H+ + UMP  (cytosol)
   Genes: udk [EGCR1_RS13420]

10. cytidine kinase (dCTP:Cytidine) (URIK10), EC 2.7.1.48
   Cytidine + dCTP → CMP + dCDP + H+  (cytosol)
   Genes: udk [EGCR1_RS13420]

11. cytidine kinase (dUTP:Cytidine) (URIK11), EC 2.7.1.48
   Cytidine + dUTP → CMP + dUDP + H+  (cytosol)
   Genes: udk [EGCR1_RS13420]

12. cytidine kinase (dATP:Cytidine) (URIK12), EC 2.7.1.48
   Cytidine + dATP → CMP + dADP + H+  (cytosol)
   Genes: udk [EGCR1_RS13420]

13. cytidine kinase (dGTP:Cytidine) (URIK13), EC 2.7.1.48
   Cytidine + dGTP → CMP + dGDP + H+  (cytosol)
   Genes: udk [EGCR1_RS13420]

14. cytidine kinase (dTTP:Cytidine) (URIK14), EC 2.7.1.48
   Cytidine + dTTP → CMP + dTDP + H+  (cytosol)
   Genes: udk [EGCR1_RS13420]

15. uridine kinase (GTP:Uridine) (URIK2), EC 2.7.1.48
   GTP + Uridine → GDP + H+ + UMP  (cytosol)
   Genes: udk [EGCR1_RS13420]

16. uridine kinase (ITP:Uridine) (URIK3), EC 2.7.1.48
   ITP(3-) + Uridine → H+ + IDP(3-) + UMP  (cytosol)
   Genes: udk [EGCR1_RS13420]

17. uridine kinase (UTP:Uridine) (URIK4), EC 2.7.1.48
   Uridine + UTP → H+ + UDP + UMP  (cytosol)
   Genes: udk [EGCR1_RS13420]

18. uridine kinase (dCTP:Uridine) (URIK5), EC 2.7.1.48
   dCTP + Uridine → dCDP + H+ + UMP  (cytosol)
   Genes: udk [EGCR1_RS13420]

19. uridine kinase (dUTP:Uridine) (URIK6), EC 2.7.1.48
   dUTP + Uridine → dUDP + H+ + UMP  (cytosol)
   Genes: udk [EGCR1_RS13420]

20. uridine kinase (dATP:Uridine) (URIK7), EC 2.7.1.48
   dATP + Uridine → dADP + H+ + UMP  (cytosol)
   Genes: udk [EGCR1_RS13420]

21. uridine kinase (dGTP:Uridine) (URIK8), EC 2.7.1.48
   dGTP + Uridine → dGDP + H+ + UMP  (cytosol)
   Genes: udk [EGCR1_RS13420]

22. uridine kinase (dTTP:Uridine) (URIK9), EC 2.7.1.48
   dTTP + Uridine → dTDP + H+ + UMP  (cytosol)
   Genes: udk [EGCR1_RS13420]

23. yUMP synthetase (YUMPS), EC 4.2.1.70
   alpha-D-Ribose 5-phosphate + uracil ⇌ H2O + Pseudouridine 5-phosphate  (cytosol)
   Genes: (truB [EGCR1_RS07480] and (truA [EGCR1_RS00390] or truA [EGCR1_RS13625])) or (unknown gene and EGCR1_RS03835 and EGCR1_RS05410 and unknown gene and (EGCR1_RS09215 or EGCR1_RS13410) and unknown gene)

Genes: EGCR1_RS05425, EGCR1_RS05435, carB, EGCR1_RS03655, EGCR1_RS05445, EGCR1_RS05450, EGCR1_RS05430, pyrF, pyrE, udk, truB, truA, EGCR1_RS03835, EGCR1_RS05410, EGCR1_RS09215, EGCR1_RS13410